Starch and sucrose metabolism in Tractidigestivibacter scatoligenes
Subsystem of 1299998.0 (lanl/friendlyNets), a genome-scale metabolic model of Tractidigestivibacter scatoligenes. It holds 8 reactions and 22 genes.
The model file names no subsystems; reactions are grouped by the subsystem or pathway that their identifiers have in BiGG, VMH, KEGG or MetaCyc, so a group may be only a fragment of its pathway.

1. maltose glucohydrolase, EC 3.2.1.20
   H2O + Maltose => 2 D-Glucose  (cytosol)
   Genes: WP_059055303.1

2. Amylomaltase (maltotetraose), EC 2.4.1.25, 2.4.1.8, 3.2.1.20
   Maltose + Maltotetraose <=> D-Glucose + Maltopentaose  (cytosol)
   Genes: WP_059052795.1 or WP_059053015.1

3. Maltose:phosphate 1-beta-D-glucosyltransferase, EC 2.4.1.8
   Phosphate + Maltose <=> beta-D-Glucose 1-phosphate + D-Glucose  (cytosol)
   Genes: WP_059053017.1 or WP_059052788.1

4. Amylomaltase (maltopentaose), EC 2.4.1.25, 2.4.1.8, 3.2.1.20
   Maltose + Maltopentaose <=> Maltohexaose + D-Glucose  (cytosol)
   Genes: WP_059052795.1 or WP_059053015.1

5. Amylomaltase (maltotriose), EC 2.4.1.25, 2.4.1.8, 3.2.1.20
   Amylotriose + Maltose <=> D-Glucose + Maltotetraose  (cytosol)
   Genes: WP_059052795.1 or WP_059053015.1

6. beta-D-Glucose 1-phosphate 1,6-phosphomutase, EC 5.4.2.6
   beta-D-Glucose 1-phosphate <=> beta-D-Glucose 6-phosphate  (cytosol)
   Genes: WP_059053917.1

7. ATP:alpha-D-glucose-1-phosphate adenylyltransferase, EC 2.7.7.27
   ATP + Glucose-1-phosphate => ADPglucose + PPi  (cytosol)
   Genes: WP_059052791.1 and WP_059052793.1

8. cellobiose glucohydrolase, EC 3.2.1.21, 3.2.1.74
   CELB + H2O => 2 D-Glucose  (cytosol)
   Genes: WP_082667165.1 or WP_059052487.1 or WP_235810809.1 or WP_059052747.1 or WP_160327010.1 or WP_059053370.1 or WP_059055058.1 or WP_059055068.1 or WP_160327001.1 or WP_059053243.1 or WP_059054828.1 or WP_059055773.1 or WP_059053109.1 or WP_059054829.1

Genes: WP_059055303.1, WP_059052795.1, WP_059053015.1, WP_059052791.1, WP_059052793.1, WP_059053017.1, WP_059052788.1, WP_059053917.1, WP_082667165.1, WP_059052487.1, WP_235810809.1, WP_059052747.1, WP_160327010.1, WP_059053370.1, WP_059055058.1, WP_059055068.1, WP_160327001.1, WP_059053243.1, WP_059054828.1, WP_059055773.1, WP_059053109.1, WP_059054829.1